Starch and sucrose metabolism in Haemophilus influenzae Rd KW20
Subsystem of AGORA2 Haemophilus influenzae Rd KW20, a genome-scale metabolic model of Haemophilus influenzae Rd KW20, version 2.01. It holds 6 reactions and 3 genes.
Reactions are grouped by the subsystem they have in other AGORA2 strains.

1. Amylomaltase (maltotriose), EC 2.4.1.25
   Maltose + maltotriose → D-glucose + Maltotetraose  (cytoplasm)
   Genes: HI1356

2. Amylomaltase (maltotetraose), EC 2.4.1.25
   Maltose + Maltotetraose → D-glucose + maltopentaose  (cytoplasm)
   Genes: HI1356

3. Amylomaltase (maltopentaose), EC 2.4.1.25
   Maltose + maltopentaose → D-glucose + Maltohexaose  (cytoplasm)
   Genes: HI1356

4. Amylomaltase (maltohexaose), EC 2.4.1.25
   Maltose + Maltohexaose → D-glucose + maltoheptaose  (cytoplasm)
   Genes: HI1356

5. glycogen synthase (ADPGlc), EC 2.4.1.21
   ADP alpha-D-glucoside(2-) → ADP + Glycogen + H+  (cytoplasm)
   Genes: HI1360

6. glycogen phosphorylase
   Glycogen + phosphate → D-Glucose 1-phosphate  (cytoplasm)
   Genes: HI1361